Escherichia_33 (cgj-tang/MAMBO_MCMC_run): Ascorbate and aldarate metabolism
Organism: an organism or community that the file does not name
6 reactions and 5 genes.
The model file names no subsystems; reactions are grouped by the subsystem or pathway that their identifiers have in BiGG, VMH, KEGG or MetaCyc, so a group may be only a fragment of its pathway.

1. D-galactarate hydro-lyase, EC 4.2.1.42
   D-Mucic acid -> H2O + 5-Dehydro-4-deoxy-D-glucarate  (cytosol_0)
   Genes: kb|g.3206.peg.179

2. 5-Dehydro-4-deoxy-D-glucarate tartronate-semialdehyde-lyase, EC 4.1.2.20
   5-Dehydro-4-deoxy-D-glucarate <-> Pyruvate + Tartronate semialdehyde  (cytosol_0)
   Genes: kb|g.3206.peg.19

3. rxn02346, EC 4.1.2.20
   Pyruvate + Tartronate semialdehyde <-> 2-Dehydro-3-deoxy-D-glucarate  (cytosol_0)
   Genes: kb|g.3206.peg.19

4. D-glucarate hydro-lyase, EC 4.2.1.40
   D-Glucarate -> H2O + 2-Dehydro-3-deoxy-D-glucarate  (cytosol_0)
   Genes: (kb|g.3206.peg.477) or (kb|g.3206.peg.330)

5. D-Glucarate hydro-lyase, EC 4.2.1.40
   D-Glucarate -> H2O + 5-Dehydro-4-deoxy-D-glucarate  (cytosol_0)
   Genes: (kb|g.3206.peg.477) or (kb|g.3206.peg.330)

6. L-ascorbate 6-phosphate lactonase, EC 3.1.1.-
   H2O + L-Ascorbate 6-phosphate -> 3-keto-L-gulonate-6-phosphate  (cytosol_0)
   Genes: kb|g.3206.peg.2708

Genes: kb|g.3206.peg.19, kb|g.3206.peg.179, kb|g.3206.peg.477, kb|g.3206.peg.330, kb|g.3206.peg.2708